Base excision repair - Chlamydia psittaci 84/55
KEGG pathway cpsb03410
Organism: Chlamydia psittaci 84/55 (Prokaryotes > Bacteria > Chlamydiota > Chlamydia)
The steps and any description are KEGG's general ones. This genome's genes are matched to them by orthology.
Class: Genetic Information Processing > Replication and repair

Base excision repair (BER) is the predominant DNA damage repair pathway for the processing of small base lesions, derived from oxidation and alkylation damages. BER is normally defined as DNA repair initiated by lesion-specific DNA glycosylases and completed by either of the two sub-pathways: short-patch BER where only one nucleotide is replaced and long-patch BER where 2-13 nucleotides are replaced. Each sub-pathway of BER relies on the formation of protein complexes that assemble at the site of the DNA lesion and facilitate repair in a coordinated fashion. This process of complex formation appears to provide an increase in specificity and efficiency to the BER pathway, thereby facilitating the maintenance of genome integrity by preventing the accumulation of highly toxic repair intermediates.

## Genes
  B595_0016: apurinic endonuclease family protein [K01151; EC 3.1.21.2]
  ligA (B595_0714): DNA ligase, NAD-dependent [K01972; EC 6.5.1.2]
  B595_0451: A/G-specific adenine glycosylase [K03575; EC 3.2.2.31]
  ung (B595_1130): uracil-DNA glycosylase [K03648; EC 3.2.2.27]
  B595_0274: DNA-3-methyladenine glycosylase family protein [K03652; EC 3.2.2.21]
  recJ (B595_0209): single-stranded-DNA-specific exonuclease [K07462; EC 3.1.-.-]
  B595_1064: hhH-GPD superbase excision DNA repair family protein [K10773; EC 3.2.2.-, 4.2.99.18]
